A KEGG organism pathway
Organism: Dissulfurispira thermophila (Prokaryotes > Bacteria > Nitrospirota > Dissulfurispira) (part 2 of 5)
The steps and any description are KEGG's general ones. This genome's genes are matched to them by orthology.

[Reaction sequence 24]
(3) [Dihydrolipoyllysine-residue acetyltransferase] S-acetyldihydrolipoyllysine => Acetyl-CoA + Enzyme N6-(dihydrolipoyl)lysine. Acetyl-CoA + Enzyme N6-(dihydrolipoyl)lysine <=> CoA + [Dihydrolipoyllysine-residue acetyltransferase] S-acetyldihydrolipoyllysine (R02569, EC 2.3.1.12). Catalysed by pyruvate dehydrogenase E2 component (dihydrolipoyllysine-residue acetyltransferase): bkdF (JZK55_07100).
Alternative to steps 1-3: Pyruvate <=> Acetyl-CoA. Pyruvate + CoA + NAD+ <=> Acetyl-CoA + CO2 + NADH + H+ (R00209, EC 1.2.1.104). Catalysed by pyruvate dehydrogenase E1 component subunit alpha: bkdA; pyruvate dehydrogenase E1 component subunit beta: bkdB; dihydrolipoyl dehydrogenase: JZK55_15380; pyruvate dehydrogenase E2 component (dihydrolipoyllysine-residue acetyltransferase): bkdF. Alternatively: 2 Reduced ferredoxin + Acetyl-CoA + CO2 + 2 H+ <=> 2 Oxidized ferredoxin + Pyruvate + CoA (R01196, EC 1.2.7.1, 1.2.7.11). Catalysed by pyruvate ferredoxin oxidoreductase alpha subunit: JZK55_14090; pyruvate ferredoxin oxidoreductase beta subunit: JZK55_14080; pyruvate ferredoxin oxidoreductase delta subunit: JZK55_14100; pyruvate ferredoxin oxidoreductase gamma subunit: JZK55_14110; 2-oxoglutarate/2-oxoacid ferredoxin oxidoreductase subunit alpha: JZK55_04820, JZK55_05350; 2-oxoglutarate/2-oxoacid ferredoxin oxidoreductase subunit beta: JZK55_05340, JZK55_11880.
(4) Enzyme N6-(dihydrolipoyl)lysine <=> Enzyme N6-(lipoyl)lysine. Enzyme N6-(dihydrolipoyl)lysine + NAD+ <=> Enzyme N6-(lipoyl)lysine + NADH + H+ (R07618, EC 1.8.1.4). Catalysed by dihydrolipoyl dehydrogenase: JZK55_15380.

[Reaction sequence 25]
(1) Phosphatidate <=> CDP-diacylglycerol. CTP + Phosphatidate <=> Diphosphate + CDP-diacylglycerol (R01799, EC 2.7.7.41). Catalysed by phosphatidate cytidylyltransferase: JZK55_02810.
(2) CDP-diacylglycerol <=> Phosphatidylserine. CDP-diacylglycerol + L-Serine <=> CMP + Phosphatidylserine (R01800, EC 2.7.8.8). Catalysed by CDP-diacylglycerol---serine O-phosphatidyltransferase: JZK55_08000.
(3) Phosphatidylserine <=> Phosphatidylethanolamine. Phosphatidylserine <=> Phosphatidylethanolamine + CO2 (R02055, EC 4.1.1.65). Catalysed by phosphatidylserine decarboxylase: psd (JZK55_08010).

[Reaction sequence 26]
(1) Carbamoyl phosphate + L-Ornithine <=> L-Citrulline. Carbamoyl phosphate + L-Ornithine <=> Orthophosphate + L-Citrulline (R01398, EC 2.1.3.3). Catalysed by ornithine carbamoyltransferase: argF (JZK55_05670).
(2) L-Citrulline + L-Aspartate <=> N-(L-Arginino)succinate. ATP + L-Citrulline + L-Aspartate <=> AMP + Diphosphate + N-(L-Arginino)succinate (R01954, EC 6.3.4.5). Catalysed by argininosuccinate synthase: argG (JZK55_09000).
(3) N-(L-Arginino)succinate <=> L-Arginine + Fumarate. N-(L-Arginino)succinate <=> Fumarate + L-Arginine (R01086, EC 4.3.2.1). Catalysed by argininosuccinate lyase: argH (JZK55_04130).

[Reaction sequence 27]
(1) Phosphoenolpyruvate + CO2 <=> Oxaloacetate. Orthophosphate + Oxaloacetate <=> H2O + Phosphoenolpyruvate + CO2 (R00345, EC 4.1.1.31). Catalysed by phosphoenolpyruvate carboxylase: JZK55_02240.
(2) Oxaloacetate <=> (S)-Malate. (S)-Malate + NAD+ <=> Oxaloacetate + NADH + H+ (R00342, EC 1.1.1.37). Catalysed by malate dehydrogenase: mdh1 (JZK55_10720).

[Reaction sequence 28]
(1) UDP-glucose <=> UDP-glucuronate. UDP-glucose + H2O + 2 NAD+ <=> UDP-glucuronate + 2 NADH + 2 H+ (R00286, EC 1.1.1.22). Catalysed by UDPglucose 6-dehydrogenase: JZK55_21420.
(2) UDP-glucuronate <=> UDP-D-galacturonate (R01385, EC 5.1.3.6). Catalysed by UDP-glucuronate 4-epimerase: JZK55_20210.

[Reaction sequence 29 (genes listed for only part of it)]
(1) Acetyl-CoA + Oxaloacetate <=> Citrate. Reaction R00351 (JZK55_11680), as in step 1 of reaction sequence 7.
(2) Citrate <=> Isocitrate. Reaction R01325 (JZK55_03260), as in step 2 of reaction sequence 7. Then: Reaction R01900 (JZK55_03260), as in step 2 of reaction sequence 7. Alternatively: Reaction R01324 (JZK55_03260), as in step 2 of reaction sequence 7.
(3) Isocitrate <=> 2-Oxoglutarate. Reaction R01899 (JZK55_08260), as in step 3 of reaction sequence 7. Then: Reaction R00268 (JZK55_08260), as in step 3 of reaction sequence 7. Alternatively: Reaction R00267 (JZK55_08260), as in step 3 of reaction sequence 7.
(4) 2-Oxoglutarate + Enzyme N6-(lipoyl)lysine => [Dihydrolipoyllysine-residue succinyltransferase] S-succinyldihydrolipoyllysine. Reaction R00621 then R03316 or R01700. No gene is listed for this step.
(5) [Dihydrolipoyllysine-residue succinyltransferase] S-succinyldihydrolipoyllysine => Succinyl-CoA + Enzyme N6-(dihydrolipoyl)lysine. Reaction R02570. No gene is listed for this step.
(6) Enzyme N6-(dihydrolipoyl)lysine <=> Enzyme N6-(lipoyl)lysine. Reaction R07618 (JZK55_15380), as in step 4 of reaction sequence 24.
Alternative to steps 4-5: 2-Oxoglutarate <=> Succinyl-CoA. 2 Reduced ferredoxin + Succinyl-CoA + CO2 + 2 H+ <=> 2 Oxidized ferredoxin + 2-Oxoglutarate + CoA (R01197, EC 1.2.7.11, 1.2.7.3). Catalysed by 2-oxoglutarate/2-oxoacid ferredoxin oxidoreductase subunit alpha: JZK55_04820, JZK55_05350; 2-oxoglutarate/2-oxoacid ferredoxin oxidoreductase subunit beta: JZK55_05340, JZK55_11880; 2-oxoglutarate ferredoxin oxidoreductase subunit delta: JZK55_20900; 2-oxoglutarate ferredoxin oxidoreductase subunit gamma: JZK55_11870.
(7) Succinyl-CoA <=> Succinate. Reaction R00405 or R00432 or R00727 or R10343. No gene is listed for this step.
(8) Succinate <=> Fumarate. Reaction R02164. No gene is listed for this step.
(9) Fumarate <=> (S)-Malate. (S)-Malate <=> Fumarate + H2O (R01082, EC 4.2.1.2). Catalysed by fumarate hydratase, class I: JZK55_20270; fumarate hydratase subunit beta: JZK55_20260.
(10) (S)-Malate <=> Oxaloacetate. Reaction R00342 (mdh1), as in step 2 of reaction sequence 27.

[Reaction sequence 30 (genes listed for only part of it)]
(1) Acetyl-CoA <=> Pyruvate. Reaction R01196 (JZK55_14090, JZK55_14080, JZK55_14100, JZK55_14110, JZK55_04820, JZK55_05350, JZK55_05340, JZK55_11880), as in the alternative to steps 1-3 of reaction sequence 24.
(2) Pyruvate <=> Phosphoenolpyruvate. ATP + Pyruvate + H2O <=> AMP + Phosphoenolpyruvate + Orthophosphate (R00199, EC 2.7.9.2). Catalysed by pyruvate, water dikinase: JZK55_06340. Alternatively: ATP + Pyruvate + Orthophosphate <=> AMP + Phosphoenolpyruvate + Diphosphate (R00206, EC 2.7.9.1). Catalysed by pyruvate, orthophosphate dikinase: ppdK (JZK55_14800).
(3) Phosphoenolpyruvate <=> Oxaloacetate. Reaction R00345 (JZK55_02240), as in step 1 of reaction sequence 27.
Alternative to steps 2-3: Pyruvate <=> Oxaloacetate. ATP + Pyruvate + HCO3- <=> ADP + Orthophosphate + Oxaloacetate (R00344, EC 6.4.1.1). Catalysed by pyruvate carboxylase: JZK55_03830.
(4) Oxaloacetate <=> (S)-Malate. Reaction R00342 (mdh1), as in step 2 of reaction sequence 27.
(5) (S)-Malate <=> Fumarate. Reaction R01082 (JZK55_20270, JZK55_20260), as in step 9 of reaction sequence 29.
(6) Fumarate <=> Succinate. Reaction R02164 or R00402. No gene is listed for this step.
(7) Succinate <=> Succinyl-CoA. Reaction R00405. No gene is listed for this step.
(8) Succinyl-CoA <=> 2-Oxoglutarate. Reaction R01197 (JZK55_04820, JZK55_05350, JZK55_05340, JZK55_11880, JZK55_20900, JZK55_11870), as in the alternative to steps 4-5 of reaction sequence 29.
(9) 2-Oxoglutarate <=> Isocitrate. Reaction R00267 (JZK55_08260), as in step 3 of reaction sequence 7.
(10) Isocitrate <=> cis-Aconitate. Reaction R01900 (JZK55_03260), as in step 2 of reaction sequence 7.
(11) cis-Aconitate <=> Citrate. Reaction R01325 (JZK55_03260), as in step 2 of reaction sequence 7.
(12) Citrate <=> (3S)-Citryl-CoA. Reaction R01322. No gene is listed for this step.
(13) (3S)-Citryl-CoA <=> Oxaloacetate + Acetyl-CoA. Reaction R00354. No gene is listed for this step.

[Reaction sequence 31 (genes listed for only part of it)]
(1) 5-Phospho-alpha-D-ribose 1-diphosphate + L-Glutamine <=> 5-Phosphoribosylamine. 5-Phosphoribosylamine + Diphosphate + L-Glutamate <=> L-Glutamine + 5-Phospho-alpha-D-ribose 1-diphosphate + H2O (R01072, EC 2.4.2.14). Catalysed by amidophosphoribosyltransferase: purF (JZK55_00940).
(2) 5-Phosphoribosylamine <=> 5'-Phosphoribosylglycinamide. ATP + 5-Phosphoribosylamine + Glycine <=> ADP + Orthophosphate + 5'-Phosphoribosylglycinamide (R04144, EC 6.3.4.13). Catalysed by phosphoribosylamine---glycine ligase: purD (JZK55_05920).
(3) 5'-Phosphoribosylglycinamide <=> 5'-Phosphoribosyl-N-formylglycinamide. 10-Formyltetrahydrofolate + 5'-Phosphoribosylglycinamide <=> Tetrahydrofolate + 5'-Phosphoribosyl-N-formylglycinamide (R04325, EC 2.1.2.2). Catalysed by phosphoribosylglycinamide formyltransferase 1: purN (JZK55_12810).
(4) 5'-Phosphoribosyl-N-formylglycinamide <=> 2-(Formamido)-N1-(5'-phosphoribosyl)acetamidine. ATP + 5'-Phosphoribosyl-N-formylglycinamide + L-Glutamine + H2O <=> ADP + Orthophosphate + 2-(Formamido)-N1-(5'-phosphoribosyl)acetamidine + L-Glutamate (R04463, EC 6.3.5.3). Catalysed by phosphoribosylformylglycinamidine synthase: purL (JZK55_06000).
(5) 2-(Formamido)-N1-(5'-phosphoribosyl)acetamidine <=> Aminoimidazole ribotide. ATP + 2-(Formamido)-N1-(5'-phosphoribosyl)acetamidine <=> ADP + Orthophosphate + Aminoimidazole ribotide (R04208, EC 6.3.3.1). Catalysed by phosphoribosylformylglycinamidine cyclo-ligase: purM (JZK55_13190).
(6) Aminoimidazole ribotide <=> 5-Carboxyamino-1-(5-phospho-D-ribosyl)imidazole. Reaction R07404. No gene is listed for this step.
(7) 5-Carboxyamino-1-(5-phospho-D-ribosyl)imidazole <=> 1-(5-Phospho-D-ribosyl)-5-amino-4-imidazolecarboxylate (R07405, EC 5.4.99.18). Catalysed by 5-(carboxyamino)imidazole ribonucleotide mutase: purE (JZK55_03800).
(8) 1-(5-Phospho-D-ribosyl)-5-amino-4-imidazolecarboxylate <=> 1-(5'-Phosphoribosyl)-5-amino-4-(N-succinocarboxamide)-imidazole. ATP + 1-(5-Phospho-D-ribosyl)-5-amino-4-imidazolecarboxylate + L-Aspartate <=> ADP + Orthophosphate + 1-(5'-Phosphoribosyl)-5-amino-4-(N-succinocarboxamide)-imidazole (R04591, EC 6.3.2.6). Catalysed by phosphoribosylaminoimidazole-succinocarboxamide synthase: purC (JZK55_03900).
(9) 1-(5'-Phosphoribosyl)-5-amino-4-(N-succinocarboxamide)-imidazole <=> 1-(5'-Phosphoribosyl)-5-amino-4-imidazolecarboxamide. 1-(5'-Phosphoribosyl)-5-amino-4-(N-succinocarboxamide)-imidazole <=> Fumarate + 1-(5'-Phosphoribosyl)-5-amino-4-imidazolecarboxamide (R04559, EC 4.3.2.2). Catalysed by adenylosuccinate lyase: purB.
(10) 1-(5'-Phosphoribosyl)-5-amino-4-imidazolecarboxamide <=> 1-(5'-Phosphoribosyl)-5-formamido-4-imidazolecarboxamide. 10-Formyltetrahydrofolate + 1-(5'-Phosphoribosyl)-5-amino-4-imidazolecarboxamide <=> Tetrahydrofolate + 1-(5'-Phosphoribosyl)-5-formamido-4-imidazolecarboxamide (R04560, EC 2.1.2.3). Catalysed by phosphoribosylaminoimidazolecarboxamide formyltransferase / IMP cyclohydrolase: purH (JZK55_05900).
(11) 1-(5'-Phosphoribosyl)-5-formamido-4-imidazolecarboxamide <=> IMP. IMP + H2O <=> 1-(5'-Phosphoribosyl)-5-formamido-4-imidazolecarboxamide (R01127, EC 3.5.4.10). Catalysed by phosphoribosylaminoimidazolecarboxamide formyltransferase / IMP cyclohydrolase: purH.

[Reaction sequence 32 (genes listed for only part of it)]
(1) Uroporphyrinogen III <=> Precorrin 2. 2 S-Adenosyl-L-methionine + Uroporphyrinogen III <=> 2 S-Adenosyl-L-homocysteine + Precorrin 2 (R03194, EC 2.1.1.107). Catalysed by uroporphyrinogen III methyltransferase / synthase: JZK55_08910.
(2) Precorrin 2 <=> Sirohydrochlorin. Precorrin 2 + NAD+ <=> Sirohydrochlorin + NADH + H+ (R03947, EC 1.3.1.76). Catalysed by precorrin-2 dehydrogenase: JZK55_02850.
(3) Sirohydrochlorin <=> Cobalt-sirohydrochlorin. Reaction R05807. No gene is listed for this step.
(4) Cobalt-sirohydrochlorin <=> Cobalt-factor III. Cobalt-sirohydrochlorin + S-Adenosyl-L-methionine <=> Cobalt-factor III + S-Adenosyl-L-homocysteine (R05808, EC 2.1.1.151). Catalysed by precorrin-2/cobalt-factor-2 C20-methyltransferase: cbiL (JZK55_23270).
(5) Cobalt-factor III <=> Cobalt-precorrin 4. S-Adenosyl-L-methionine + Cobalt-factor III + Reduced acceptor <=> S-Adenosyl-L-homocysteine + Cobalt-precorrin 4 + Acceptor (R11580, EC 2.1.1.272). Catalysed by cobalt-precorrin 5A hydrolase / cobalt-factor III methyltransferase / precorrin-3B C17-methyltransferase: JZK55_23290.
(6) Cobalt-precorrin 4 <=> Cobalt-precorrin 5A. Cobalt-precorrin 4 + S-Adenosyl-L-methionine <=> Cobalt-precorrin 5A + S-Adenosyl-L-homocysteine (R05810, EC 2.1.1.271). Catalysed by precorrin-4/cobalt-precorrin-4 C11-methyltransferase: cbiF (JZK55_23280).
(7) Cobalt-precorrin 5A <=> Cobalt-precorrin 5B. Cobalt-precorrin 5A + H2O <=> Cobalt-precorrin 5B + Acetaldehyde (R07772, EC 3.7.1.12). Catalysed by cobalt-precorrin 5A hydrolase / cobalt-factor III methyltransferase / precorrin-3B C17-methyltransferase: JZK55_23290.
(8) Cobalt-precorrin 5B <=> Cobalt-precorrin 6. Reaction R07773. No gene is listed for this step.
(9) Cobalt-precorrin 6 <=> Cobalt-dihydro-precorrin 6. Reaction R05812. No gene is listed for this step.
(10) Cobalt-dihydro-precorrin 6 <=> Cobalt-precorrin 7. Cobalt-dihydro-precorrin 6 + S-Adenosyl-L-methionine <=> Cobalt-precorrin 7 + S-Adenosyl-L-homocysteine + CO2 (R07774, EC 2.1.1.196). Catalysed by precorrin-6B C5,15-methyltransferase / cobalt-precorrin-6B C5,C15-methyltransferase: cbiET (JZK55_23260).
(11) Cobalt-precorrin 7 <=> Cobalt-precorrin 8. Cobalt-precorrin 7 + S-Adenosyl-L-methionine <=> Cobalt-precorrin 8 + S-Adenosyl-L-homocysteine (R07775, EC 2.1.1.289). Catalysed by precorrin-6B C5,15-methyltransferase / cobalt-precorrin-6B C5,C15-methyltransferase: cbiET.
(12) Cobalt-precorrin 8 <=> Cobyrinate (R05814, EC 5.4.99.60). Catalysed by precorrin-8X/cobalt-precorrin-8 methylmutase: JZK55_23190.
(13) Cobyrinate <=> Cob(II)yrinate a,c diamide. Cobyrinate + 2 L-Glutamine + 2 ATP + 2 H2O <=> Cob(II)yrinate a,c diamide + 2 L-Glutamate + 2 ADP + 2 Orthophosphate (R05815, EC 6.3.5.11). Catalysed by cobyrinic acid a,c-diamide synthase: cbiA (JZK55_23180), cobB (JZK55_23450).

[Reaction sequence 33 (genes listed for only part of it)]
(1) GTP <=> Formamidopyrimidine nucleoside triphosphate. Reaction R00428 (folE), as in step 1 of reaction sequence 5.
(2) Formamidopyrimidine nucleoside triphosphate <=> 2,5-Diaminopyrimidine nucleoside triphosphate. Reaction R05046 (folE), as in step 2 of reaction sequence 5.
(3) 2,5-Diaminopyrimidine nucleoside triphosphate <=> 2,5-Diamino-6-(5'-triphosphoryl-3',4'-trihydroxy-2'-oxopentyl)-amino-4-oxopyrimidine. Reaction R05048 (folE), as in step 3 of reaction sequence 5.
(4) 2,5-Diamino-6-(5'-triphosphoryl-3',4'-trihydroxy-2'-oxopentyl)-amino-4-oxopyrimidine <=> 7,8-Dihydroneopterin 3'-triphosphate. Reaction R04639 (folE), as in step 4 of reaction sequence 5.
(5) 7,8-Dihydroneopterin 3'-triphosphate <=> Dihydroneopterin phosphate. Reaction R04638. No gene is listed for this step.
(6) Dihydroneopterin phosphate <=> 7,8-Dihydroneopterin. Reaction R04621. No gene is listed for this step.
Alternative to steps 5-6: 7,8-Dihydroneopterin 3'-triphosphate <=> 7,8-Dihydroneopterin. 7,8-Dihydroneopterin 3'-triphosphate + 3 H2O <=> 7,8-Dihydroneopterin + 3 Orthophosphate (R04620, EC 3.1.3.1). Catalysed by alkaline phosphatase: JZK55_02330.
(7) 7,8-Dihydroneopterin <=> 6-(Hydroxymethyl)-7,8-dihydropterin. Reaction R03504. No gene is listed for this step.
(8) 6-(Hydroxymethyl)-7,8-dihydropterin <=> 6-Hydroxymethyl-7,8-dihydropterin diphosphate. ATP + 6-(Hydroxymethyl)-7,8-dihydropterin <=> AMP + 6-Hydroxymethyl-7,8-dihydropterin diphosphate (R03503, EC 2.7.6.3). Catalysed by 2-amino-4-hydroxy-6-hydroxymethyldihydropteridine diphosphokinase: folK (JZK55_22960).
(9) From the product of step 7: 6-(Hydroxymethyl)-7,8-dihydropterin <=> Dihydropteroate. 6-(Hydroxymethyl)-7,8-dihydropterin + 4-Aminobenzoate <=> Dihydropteroate + H2O (R03066, EC 2.5.1.15). Catalysed by dihydropteroate synthase: folP (JZK55_08240).
(10) From the product of step 8: 6-Hydroxymethyl-7,8-dihydropterin diphosphate <=> Dihydropteroate. 6-Hydroxymethyl-7,8-dihydropterin diphosphate + 4-Aminobenzoate <=> Diphosphate + Dihydropteroate (R03067, EC 2.5.1.15). Catalysed by dihydropteroate synthase: folP.
(11) Dihydropteroate <=> Dihydrofolate. ATP + Dihydropteroate + L-Glutamate <=> ADP + Orthophosphate + Dihydrofolate (R02237, EC 6.3.2.12, 6.3.2.17). Catalysed by dihydrofolate synthase / folylpolyglutamate synthase: JZK55_22340.
(12) Dihydrofolate <=> Tetrahydrofolate. Reaction R00936 or R00939. No gene is listed for this step.

[Reaction sequence 34 (genes listed for only part of it)]
(1) UDP-N-acetyl-alpha-D-glucosamine <=> UDP-3-O-(3-hydroxytetradecanoyl)-N-acetylglucosamine. (3R)-3-Hydroxytetradecanoyl-[acyl-carrier protein] + UDP-N-acetyl-alpha-D-glucosamine <=> Acyl-carrier protein + UDP-3-O-(3-hydroxytetradecanoyl)-N-acetylglucosamine (R04567, EC 2.3.1.129). Catalysed by UDP-N-acetylglucosamine acyltransferase: lpxA (JZK55_00720).
(2) UDP-3-O-(3-hydroxytetradecanoyl)-N-acetylglucosamine <=> UDP-3-O-(3-hydroxytetradecanoyl)-D-glucosamine. UDP-3-O-(3-hydroxytetradecanoyl)-N-acetylglucosamine + H2O <=> UDP-3-O-(3-hydroxytetradecanoyl)-D-glucosamine + Acetate (R04587, EC 3.5.1.108). Catalysed by UDP-3-O-[3-hydroxymyristoyl] N-acetylglucosamine deacetylase: lpxC (JZK55_07400).
(3) UDP-3-O-(3-hydroxytetradecanoyl)-D-glucosamine <=> UDP-2,3-bis(3-hydroxytetradecanoyl)glucosamine. UDP-3-O-(3-hydroxytetradecanoyl)-D-glucosamine + (3R)-3-Hydroxytetradecanoyl-[acyl-carrier protein] <=> UDP-2,3-bis(3-hydroxytetradecanoyl)glucosamine + Acyl-carrier protein (R04550, EC 2.3.1.191). Catalysed by UDP-3-O-[3-hydroxymyristoyl] glucosamine N-acyltransferase: lpxD (JZK55_00700).
(4) UDP-2,3-bis(3-hydroxytetradecanoyl)glucosamine <=> Lipid X. UDP-2,3-bis(3-hydroxytetradecanoyl)glucosamine + H2O <=> UMP + Lipid X (R04549, EC 3.6.1.54). Catalysed by UDP-2,3-diacylglucosamine hydrolase: JZK55_00730.
(5) UDP-2,3-bis(3-hydroxytetradecanoyl)glucosamine + Lipid X <=> Lipid A disaccharide. UDP-2,3-bis(3-hydroxytetradecanoyl)glucosamine + Lipid X <=> UDP + Lipid A disaccharide (R04606, EC 2.4.1.182). Catalysed by lipid-A-disaccharide synthase: lpxB (JZK55_02880).
(6) Lipid A disaccharide <=> 2,3,2'3'-Tetrakis(3-hydroxytetradecanoyl)-D-glucosaminyl-1,6-beta-D-glucosamine 1,4'-bisphosphate. ATP + Lipid A disaccharide <=> ADP + 2,3,2'3'-Tetrakis(3-hydroxytetradecanoyl)-D-glucosaminyl-1,6-beta-D-glucosamine 1,4'-bisphosphate (R04657, EC 2.7.1.130). Catalysed by tetraacyldisaccharide 4'-kinase: lpxK (JZK55_02910).
(7) 2,3,2'3'-Tetrakis(3-hydroxytetradecanoyl)-D-glucosaminyl-1,6-beta-D-glucosamine 1,4'-bisphosphate <=> 3-Deoxy-D-manno-octulosonyl-lipid IV(A). 2,3,2'3'-Tetrakis(3-hydroxytetradecanoyl)-D-glucosaminyl-1,6-beta-D-glucosamine 1,4'-bisphosphate + CMP-3-deoxy-D-manno-octulosonate <=> 3-Deoxy-D-manno-octulosonyl-lipid IV(A) + CMP (R04658, EC 2.4.99.12). Catalysed by 3-deoxy-D-manno-octulosonic-acid transferase: JZK55_02900.
(8) 3-Deoxy-D-manno-octulosonyl-lipid IV(A) <=> KDO2-lipid IVA. 3-Deoxy-D-manno-octulosonyl-lipid IV(A) + CMP-3-deoxy-D-manno-octulosonate <=> KDO2-lipid IVA + CMP (R05074, EC 2.4.99.13). Catalysed by 3-deoxy-D-manno-octulosonic-acid transferase: JZK55_02900.
(9) KDO2-lipid IVA <=> Lauroyl-KDO2-lipid IV(A). Dodecanoyl-[acyl-carrier protein] + KDO2-lipid IVA <=> Lauroyl-KDO2-lipid IV(A) + Acyl-carrier protein (R05146, EC 2.3.1.241). Catalysed by Kdo2-lipid IVA lauroyltransferase/acyltransferase: JZK55_18990.
(10) Lauroyl-KDO2-lipid IV(A) <=> KDO2-lipid A. Reaction R05075. No gene is listed for this step.

[Reaction sequence 35 (genes listed for only part of it)]
(1) L-Glutamate <=> L-Glutamyl-tRNA(Glu). tRNA(Glu) + L-Glutamate + ATP <=> L-Glutamyl-tRNA(Glu) + Diphosphate + AMP (R05578, EC 6.1.1.17). Catalysed by glutamyl-tRNA synthetase: gltX (JZK55_20950).
(2) L-Glutamyl-tRNA(Glu) <=> (S)-4-Amino-5-oxopentanoate. L-Glutamyl-tRNA(Glu) + NADPH + H+ <=> (S)-4-Amino-5-oxopentanoate + tRNA(Glu) + NADP+ (R04109, EC 1.2.1.70). Catalysed by glutamyl-tRNA reductase: hemA (JZK55_08930).
(3) (S)-4-Amino-5-oxopentanoate <=> 5-Aminolevulinate. 5-Aminolevulinate <=> (S)-4-Amino-5-oxopentanoate (R02272, EC 5.4.3.8). Catalysed by glutamate-1-semialdehyde 2,1-aminomutase: JZK55_12500, hemL (JZK55_20720).
(4) 5-Aminolevulinate <=> Porphobilinogen. 2 5-Aminolevulinate <=> Porphobilinogen + 2 H2O (R00036, EC 4.2.1.24). Catalysed by porphobilinogen synthase: hemB (JZK55_01470).
(5) Porphobilinogen <=> Hydroxymethylbilane. 4 Porphobilinogen + H2O <=> Hydroxymethylbilane + 4 Ammonia (R00084, EC 2.5.1.61). Catalysed by hydroxymethylbilane synthase: hemC (JZK55_08920).
(6) Hydroxymethylbilane <=> Uroporphyrinogen III. Hydroxymethylbilane <=> Uroporphyrinogen III + H2O (R03165, EC 4.2.1.75). Catalysed by uroporphyrinogen III methyltransferase / synthase: JZK55_08910.
(7) Uroporphyrinogen III <=> Coproporphyrinogen III. Uroporphyrinogen III <=> Coproporphyrinogen III + 4 CO2 (R03197, EC 4.1.1.37). Catalysed by uroporphyrinogen decarboxylase: hemE (JZK55_12820).
(8) Coproporphyrinogen III <=> Protoporphyrinogen IX. Reaction R03220 or R06895. No gene is listed for this step.
(9) Protoporphyrinogen IX <=> Protoporphyrin. Protoporphyrinogen IX + 3 Oxygen <=> Protoporphyrin + 3 Hydrogen peroxide (R03222, EC 1.3.3.4). Catalysed by protoporphyrinogen/coproporphyrinogen III oxidase: JZK55_22600.
(10) Protoporphyrin <=> Heme. Protoporphyrin + Fe2+ <=> Heme + 2 H+ (R00310, EC 4.98.1.1). Catalysed by protoporphyrin/coproporphyrin ferrochelatase: hemH (JZK55_22590).

[Reaction sequence 36 (genes listed for only part of it)]
(1) Cob(II)yrinate a,c diamide <=> Adenosyl cobyrinate a,c diamide. 2 ATP + 2 Cob(II)yrinate a,c diamide + [Reduced NADPH---hemoprotein reductase] <=> 2 Triphosphate + 2 Adenosyl cobyrinate a,c diamide + [Oxidized NADPH---hemoprotein reductase] (R12184, EC 2.5.1.17). Catalysed by cob(I)alamin adenosyltransferase: cobO (JZK55_23240).
(2) Adenosyl cobyrinate a,c diamide <=> Adenosyl cobyrinate hexaamide. Adenosyl cobyrinate a,c diamide + 4 L-Glutamine + 4 ATP + 4 H2O <=> Adenosyl cobyrinate hexaamide + 4 L-Glutamate + 4 Orthophosphate + 4 ADP (R05225, EC 6.3.5.10). Catalysed by adenosylcobyric acid synthase: cobQ (JZK55_23150).
(3) Adenosyl cobyrinate hexaamide <=> Adenosyl cobinamide. ATP + Adenosyl cobyrinate hexaamide + (R)-1-Aminopropan-2-ol <=> ADP + Orthophosphate + Adenosyl cobinamide (R07302, EC 6.3.1.10). Catalysed by adenosylcobinamide-phosphate synthase: cobD (JZK55_23160).
(4) Adenosyl cobinamide <=> Adenosyl cobinamide phosphate. Adenosyl cobinamide + ATP <=> Adenosyl cobinamide phosphate + ADP (R05221, EC 2.7.1.156). Catalysed by adenosylcobinamide kinase / adenosylcobinamide-phosphate guanylyltransferase: JZK55_23100. Alternatively: Adenosyl cobinamide + GTP <=> Adenosyl cobinamide phosphate + GDP (R06558, EC 2.7.1.156). Catalysed by adenosylcobinamide kinase / adenosylcobinamide-phosphate guanylyltransferase: JZK55_23100.
Alternative to steps 3-4: Adenosyl cobyrinate hexaamide <=> Adenosyl cobinamide phosphate. Adenosyl cobyrinate hexaamide + D-1-Aminopropan-2-ol O-phosphate + ATP <=> Adenosyl cobinamide phosphate + ADP + Orthophosphate (R06529, EC 6.3.1.10). Catalysed by adenosylcobinamide-phosphate synthase: cobD.
(5) Adenosyl cobinamide phosphate <=> Adenosine-GDP-cobinamide. Adenosyl cobinamide phosphate + GTP <=> Adenosine-GDP-cobinamide + Diphosphate (R05222, EC 2.7.7.62). Catalysed by adenosylcobinamide kinase / adenosylcobinamide-phosphate guanylyltransferase: JZK55_23100.
(6) New starting compound: Dimethylbenzimidazole <=> N1-(5-Phospho-alpha-D-ribosyl)-5,6-dimethylbenzimidazole. Nicotinate D-ribonucleotide + Dimethylbenzimidazole <=> Nicotinate + N1-(5-Phospho-alpha-D-ribosyl)-5,6-dimethylbenzimidazole + H+ (R04148, EC 2.4.2.21). Catalysed by nicotinate-nucleotide--dimethylbenzimidazole phosphoribosyltransferase: cobT (JZK55_23110).
(7) N1-(5-Phospho-alpha-D-ribosyl)-5,6-dimethylbenzimidazole <=> alpha-Ribazole. Reaction R04594. No gene is listed for this step.
(8) Adenosine-GDP-cobinamide + alpha-Ribazole <=> Cobamide coenzyme. Cobamide coenzyme + GMP <=> Adenosine-GDP-cobinamide + alpha-Ribazole (R05223, EC 2.7.8.26). Catalysed by adenosylcobinamide-GDP ribazoletransferase: cobS (JZK55_23120).

[Reaction sequence 37 (genes listed for only part of it)]
(1) Uroporphyrinogen III <=> Precorrin 2. Reaction R03194 (JZK55_08910), as in step 1 of reaction sequence 32.
(2) Precorrin 2 <=> Precorrin 3A. S-Adenosyl-L-methionine + Precorrin 2 <=> S-Adenosyl-L-homocysteine + Precorrin 3A + H+ (R03948, EC 2.1.1.130). Catalysed by precorrin-2/cobalt-factor-2 C20-methyltransferase: cbiL.
(3) Precorrin 3A <=> Precorrin 3B. Reaction R05217. No gene is listed for this step.
(4) Precorrin 3B <=> Precorrin 4. S-Adenosyl-L-methionine + Precorrin 3B <=> S-Adenosyl-L-homocysteine + Precorrin 4 (R05180, EC 2.1.1.131). Catalysed by cobalt-precorrin 5A hydrolase / cobalt-factor III methyltransferase / precorrin-3B C17-methyltransferase: JZK55_23290.
(5) Precorrin 4 <=> Precorrin 5. S-Adenosyl-L-methionine + Precorrin 4 <=> S-Adenosyl-L-homocysteine + Precorrin 5 (R05181, EC 2.1.1.133). Catalysed by precorrin-4/cobalt-precorrin-4 C11-methyltransferase: cbiF.
(6) Precorrin 5 <=> Precorrin 6X. Precorrin 6X + Acetate + S-Adenosyl-L-homocysteine <=> Precorrin 5 + S-Adenosyl-L-methionine + H2O (R05219, EC 2.1.1.152). Catalysed by precorrin-6A synthase: JZK55_23250.
(7) Precorrin 6X <=> Precorrin 6Y. Reaction R05150. No gene is listed for this step.
(8) Precorrin 6Y <=> Precorrin 8X. 2 S-Adenosyl-L-methionine + Precorrin 6Y <=> 2 S-Adenosyl-L-homocysteine + Precorrin 8X + CO2 (R05149, EC 2.1.1.132). Catalysed by precorrin-6B C5,15-methyltransferase / cobalt-precorrin-6B C5,C15-methyltransferase: cbiET.
(9) Precorrin 8X <=> Hydrogenobyrinate (R05177, EC 5.4.99.61). Catalysed by precorrin-8X/cobalt-precorrin-8 methylmutase: JZK55_23190.
(10) Hydrogenobyrinate <=> Hydrogenobyrinate a,c diamide. Hydrogenobyrinate + 2 L-Glutamine + 2 ATP + 2 H2O <=> Hydrogenobyrinate a,c diamide + 2 Orthophosphate + 2 L-Glutamate + 2 ADP (R05224, EC 6.3.5.9). Catalysed by cobyrinic acid a,c-diamide synthase: cbiA, cobB.
(11) Hydrogenobyrinate a,c diamide <=> Cob(II)yrinate a,c diamide. Hydrogenobyrinate a,c diamide + Cobalt ion + ATP + H2O <=> Cob(II)yrinate a,c diamide + Orthophosphate + ADP + H+ (R05227, EC 6.6.1.2). Catalysed by cobaltochelatase CobN: JZK55_08720, JZK55_08900.

[Reaction sequence 38 (genes listed for only part of it)]
(1) GTP <=> 2,5-Diamino-6-(5-phospho-D-ribosylamino)pyrimidin-4(3H)-one. GTP + 4 H2O <=> Formate + 2,5-Diamino-6-(5-phospho-D-ribosylamino)pyrimidin-4(3H)-one + 2 Orthophosphate (R00425, EC 3.5.4.25). Catalysed by 3,4-dihydroxy 2-butanone 4-phosphate synthase / GTP cyclohydrolase II: ribBA (JZK55_23750).
(2) 2,5-Diamino-6-(5-phospho-D-ribosylamino)pyrimidin-4(3H)-one <=> 5-Amino-6-(5'-phosphoribosylamino)uracil. 2,5-Diamino-6-(5-phospho-D-ribosylamino)pyrimidin-4(3H)-one + H2O <=> 5-Amino-6-(5'-phosphoribosylamino)uracil + Ammonia (R03459, EC 3.5.4.26). Catalysed by diaminohydroxyphosphoribosylaminopyrimidine deaminase / 5-amino-6-(5-phosphoribosylamino)uracil reductase: ribD (JZK55_10820).
(3) 5-Amino-6-(5'-phosphoribosylamino)uracil <=> 5-Amino-6-(5'-phospho-D-ribitylamino)uracil. 5-Amino-6-(5'-phospho-D-ribitylamino)uracil + NADP+ <=> 5-Amino-6-(5'-phosphoribosylamino)uracil + NADPH + H+ (R03458, EC 1.1.1.193). Catalysed by diaminohydroxyphosphoribosylaminopyrimidine deaminase / 5-amino-6-(5-phosphoribosylamino)uracil reductase: ribD.
(4) 5-Amino-6-(5'-phospho-D-ribitylamino)uracil <=> 5-Amino-6-(1-D-ribitylamino)uracil. Reaction R07280. No gene is listed for this step.
(5) New starting compound: D-Ribulose 5-phosphate <=> L-3,4-Dihydroxybutan-2-one 4-phosphate. D-Ribulose 5-phosphate <=> L-3,4-Dihydroxybutan-2-one 4-phosphate + Formate (R07281, EC 4.1.99.12). Catalysed by 3,4-dihydroxy 2-butanone 4-phosphate synthase / GTP cyclohydrolase II: ribBA.
(6) 5-Amino-6-(1-D-ribitylamino)uracil + L-3,4-Dihydroxybutan-2-one 4-phosphate <=> 6,7-Dimethyl-8-(D-ribityl)lumazine. 5-Amino-6-(1-D-ribitylamino)uracil + L-3,4-Dihydroxybutan-2-one 4-phosphate <=> 6,7-Dimethyl-8-(D-ribityl)lumazine + 2 H2O + Orthophosphate (R04457, EC 2.5.1.78). Catalysed by 6,7-dimethyl-8-ribityllumazine synthase: ribH (JZK55_23660).
(7) 6,7-Dimethyl-8-(D-ribityl)lumazine <=> Riboflavin. 2 6,7-Dimethyl-8-(D-ribityl)lumazine <=> Riboflavin + 5-Amino-6-(1-D-ribitylamino)uracil (R00066, EC 2.5.1.9). Catalysed by riboflavin synthase: ribE (JZK55_00640).
(8) Riboflavin <=> FMN. ATP + Riboflavin <=> ADP + FMN (R00549, EC 2.7.1.26). Catalysed by riboflavin kinase / FMN adenylyltransferase: ribF (JZK55_15550).
(9) FMN <=> FAD. ATP + FMN <=> Diphosphate + FAD (R00161, EC 2.7.7.2). Catalysed by riboflavin kinase / FMN adenylyltransferase: ribF; FAD synthetase: JZK55_05960.

[Reaction sequence 39 (genes listed for only part of it)]
(1) 5-Phospho-alpha-D-ribose 1-diphosphate <=> 1-(5-Phospho-D-ribosyl)-ATP. 1-(5-Phospho-D-ribosyl)-ATP + Diphosphate <=> ATP + 5-Phospho-alpha-D-ribose 1-diphosphate (R01071, EC 2.4.2.17). Catalysed by ATP phosphoribosyltransferase: hisG (JZK55_05560).
(2) 1-(5-Phospho-D-ribosyl)-ATP <=> Phosphoribosyl-AMP. Reaction R04035. No gene is listed for this step.
(3) Phosphoribosyl-AMP <=> 5-(5-Phospho-D-ribosylaminoformimino)-1-(5-phosphoribosyl)-imidazole-4-carboxamide. Phosphoribosyl-AMP + H2O <=> 5-(5-Phospho-D-ribosylaminoformimino)-1-(5-phosphoribosyl)-imidazole-4-carboxamide (R04037, EC 3.5.4.19). Catalysed by phosphoribosyl-AMP cyclohydrolase: hisI (JZK55_20160).
(4) 5-(5-Phospho-D-ribosylaminoformimino)-1-(5-phosphoribosyl)-imidazole-4-carboxamide <=> N-(5'-Phospho-D-1'-ribulosylformimino)-5-amino-1-(5''-phospho-D-ribosyl)-4-imidazolecarboxamide (R04640, EC 5.3.1.16). Catalysed by phosphoribosylformimino-5-aminoimidazole carboxamide ribotide isomerase: hisA (JZK55_00520).
(5) N-(5'-Phospho-D-1'-ribulosylformimino)-5-amino-1-(5''-phospho-D-ribosyl)-4-imidazolecarboxamide <=> D-erythro-1-(Imidazol-4-yl)glycerol 3-phosphate. N-(5'-Phospho-D-1'-ribulosylformimino)-5-amino-1-(5''-phospho-D-ribosyl)-4-imidazolecarboxamide + L-Glutamine <=> D-erythro-1-(Imidazol-4-yl)glycerol 3-phosphate + 1-(5'-Phosphoribosyl)-5-amino-4-imidazolecarboxamide + L-Glutamate (R04558, EC 4.3.2.10). Catalysed by imidazole glycerol-phosphate synthase subunit HisF: hisF (JZK55_00500); imidazole glycerol-phosphate synthase subunit HisH: hisH (JZK55_21590).
(6) D-erythro-1-(Imidazol-4-yl)glycerol 3-phosphate <=> 3-(Imidazol-4-yl)-2-oxopropyl phosphate. D-erythro-1-(Imidazol-4-yl)glycerol 3-phosphate <=> 3-(Imidazol-4-yl)-2-oxopropyl phosphate + H2O (R03457, EC 4.2.1.19). Catalysed by imidazoleglycerol-phosphate dehydratase: hisB (JZK55_07170).
(7) 3-(Imidazol-4-yl)-2-oxopropyl phosphate <=> L-Histidinol phosphate. L-Histidinol phosphate + 2-Oxoglutarate <=> 3-(Imidazol-4-yl)-2-oxopropyl phosphate + L-Glutamate (R03243, EC 2.6.1.9). Catalysed by histidinol-phosphate aminotransferase: hisC_1 (JZK55_03060), hisC_2 (JZK55_07180).
(8) L-Histidinol phosphate <=> L-Histidinol. Reaction R03013. No gene is listed for this step.
(9) L-Histidinol <=> L-Histidinal. L-Histidinol + NAD+ <=> L-Histidinal + NADH + H+ (R03012, EC 1.1.1.23). Catalysed by histidinol dehydrogenase: hisD (JZK55_01010).
(10) L-Histidinal <=> L-Histidine. L-Histidinal + H2O + NAD+ <=> L-Histidine + NADH + H+ (R01163, EC 1.1.1.23). Catalysed by histidinol dehydrogenase: hisD.

[Reaction sequence 40]
(1) ADP <=> dADP. dADP + Thioredoxin disulfide + H2O <=> Thioredoxin + ADP (R02017, EC 1.17.4.1). Catalysed by ribonucleoside-diphosphate reductase alpha chain: JZK55_01860, JZK55_10630.

The pathway described above: Metabolic pathways - Dissulfurispira thermophila
KEGG pathway dtp01100
